stearate biosynthesis II (bacteria and plants) in an organism or community that the file does not name
Subsystem of GCA_042849935.1 (dienerlab/2026_strain_course), a genome-scale metabolic model of an organism or community that the file does not name. It holds 115 reactions and 10 genes.

- ATP + CoA + Butyrate → PPi + H+ + AMP + Butyryl-CoA in the cytosol. Butanoate:CoA ligase (AMP-forming) (EC 6.2.1.2, 6.2.1.3), encoded by BAABZL010000001_1_4392 or BAABZL010000001_1_556.
- ATP + CoA + Palmitate → PPi + H+ + AMP + Palmitoyl-CoA in the cytosol. Palmitate:CoA ligase (AMP-forming) (EC 6.2.1.2, 6.2.1.3), encoded by BAABZL010000001_1_4392 or BAABZL010000001_1_556.
- ATP + CoA + fa1 → PPi + AMP + fa1coa in the cytosol. FACOAL140(ISO) (EC 6.2.1.2, 6.2.1.3), encoded by BAABZL010000001_1_4392 or BAABZL010000001_1_556.
- ATP + CoA + fa4 → PPi + AMP + fa4coa in the cytosol. FACOAL150(anteiso) (EC 6.2.1.2, 6.2.1.3), encoded by BAABZL010000001_1_4392 or BAABZL010000001_1_556.
- ATP + CoA + fa3 → PPi + AMP + fa3coa in the cytosol. FACOAL150(ISO) (EC 6.2.1.2, 6.2.1.3), encoded by BAABZL010000001_1_4392 or BAABZL010000001_1_556.
- ATP + CoA + fa6 → PPi + AMP + fa6coa in the cytosol. FACOAL160(ISO) (EC 6.2.1.2, 6.2.1.3), encoded by BAABZL010000001_1_4392 or BAABZL010000001_1_556.
- ATP + CoA + fa12 → PPi + AMP + fa12coa in the cytosol. FACOAL170(anteiso) (EC 6.2.1.2, 6.2.1.3), encoded by BAABZL010000001_1_4392 or BAABZL010000001_1_556.
- ATP + CoA + fa11 → PPi + AMP + fa11coa in the cytosol. FACOAL170(ISO) (EC 6.2.1.2, 6.2.1.3), encoded by BAABZL010000001_1_4392 or BAABZL010000001_1_556.
- H+ + NADH + (2E)-Dodecenoyl-[acp] → NAD + Dodecanoyl-ACP in the cytosol. Dodecanoyl-[acyl-carrier protein]:malonyl-CoA C-acyltransferase(decarboxylating, oxoacyl- and enoyl-reducing) (EC 1.3.1.9), encoded by BAABZL010000001_1_3649 or BAABZL010000001_1_4392 or BAABZL010000001_1_556 or BAABZL010000001_1_82.
- H+ + Dodecanoyl-ACP + Malonyl-acyl-carrierprotein- → CO2 + 3-oxotetradecanoyl-acp + ACP in the cytosol. dodecanoyl-[acyl-carrier-protein]:malonyl-[acyl-carrier-protein] C-acyltransferase (decarboxylating) (EC 2.3.1.179, 2.3.1.41), encoded by BAABZL010000001_1_3649 or BAABZL010000001_1_4392 or BAABZL010000001_1_556 or BAABZL010000001_1_80 or BAABZL010000001_1_84 or BAABZL010000001_1_85.
- NADP + HMA ⇌ H+ + NADPH + 3-oxotetradecanoyl-acp in the cytosol. (3R)-3-Hydroxytetradecanoyl-[acyl-carrier-protein]:NADP+ oxidoreductase (EC 2.3.1.85, 2.3.1.86), encoded by BAABZL010000001_1_3649 or BAABZL010000001_1_4392 or BAABZL010000001_1_556 or BAABZL010000001_1_84.
- H2O + Dodecanoyl-ACP → H+ + ACP + ddca in the cytosol. Dodecanoyl-[acyl-carrier-protein] hydrolase (EC 3.1.2.21), encoded by BAABZL010000001_1_2815 or BAABZL010000001_1_5420.
- ATP + CoA + ddca → PPi + H+ + AMP + Lauroyl-CoA in the cytosol. acyl-coenzyme A ligase (EC 6.2.1.2, 6.2.1.3), encoded by BAABZL010000001_1_4392 or BAABZL010000001_1_556.
- (R)-3-Hydroxybutanoyl-[acyl-carrier protein] → H2O + But-2-enoyl-[acyl-carrier protein] in the cytosol. (3R)-3-Hydroxybutanoyl-[acyl-carrier-protein] hydro-lyase (EC 4.2.1.59), encoded by BAABZL010000001_1_87.
- H+ + NADH + But-2-enoyl-[acyl-carrier protein] → NAD + Butyryl-ACP in the cytosol. Butyryl-[acyl-carrier protein]:malonyl-CoA C-acyltransferase(decarboxylating, oxoacyl- and enoyl-reducing) (EC 1.3.1.9), encoded by BAABZL010000001_1_3649 or BAABZL010000001_1_4392 or BAABZL010000001_1_556 or BAABZL010000001_1_82.
- H+ + Butyryl-ACP + Malonyl-acyl-carrierprotein- → CO2 + 3-Oxohexanoyl-[acp] + ACP in the cytosol. butyryl-[acyl-carrier protein]:malonyl-[acyl-carrier-protein] C-acyltransferase (decarboxylating) (EC 2.3.1.179, 2.3.1.41), encoded by BAABZL010000001_1_3649 or BAABZL010000001_1_4392 or BAABZL010000001_1_556 or BAABZL010000001_1_80 or BAABZL010000001_1_84 or BAABZL010000001_1_85.
- NADP + D-3-Hydroxyhexanoyl-[acp] ⇌ H+ + NADPH + 3-Oxohexanoyl-[acp] in the cytosol. (3R)-3-Hydroxyhexanoyl-[acyl-carrier-protein]:NADP+ oxidoreductase (EC 2.3.1.85, 2.3.1.86), encoded by BAABZL010000001_1_3649 or BAABZL010000001_1_4392 or BAABZL010000001_1_556 or BAABZL010000001_1_84.
- (R)-3-Hydroxyacyl-[acyl-carrier protein] ⇌ H2O + But-2-enoyl-[acyl-carrier protein] in the cytosol. 3-hydroxyacyl-[acyl-carrier-protein] dehydratase (n-C4:0) (EC 4.2.1.59), encoded by BAABZL010000001_1_87.
- D-3-Hydroxyhexanoyl-[acp] ⇌ H2O + (2E)-Hexenoyl-[acp] in the cytosol. (3R)-3-Hydroxybutanoyl-[acyl-carrier-protein] hydro-lyase (EC 2.3.1.85, 2.3.1.86), encoded by BAABZL010000001_1_3649 or BAABZL010000001_1_4392 or BAABZL010000001_1_556 or BAABZL010000001_1_84 or BAABZL010000001_1_87.
- H+ + NADH + (2E)-Hexenoyl-[acp] → NAD + Hexanoyl-ACP in the cytosol. Hexanoyl-[acyl-carrier protein]:malonyl-CoA C-acyltransferase(decarboxylating, oxoacyl- and enoyl-reducing) (EC 1.3.1.9), encoded by BAABZL010000001_1_3649 or BAABZL010000001_1_4392 or BAABZL010000001_1_556 or BAABZL010000001_1_82.
- H+ + Hexanoyl-ACP + Malonyl-acyl-carrierprotein- → CO2 + 3-oxooctanoyl-acp + ACP in the cytosol. hexanoyl-[acyl-carrier protein]:malonyl-[acyl-carrier-protein] C-acyltransferase (decarboxylating) (EC 2.3.1.179, 2.3.1.41), encoded by BAABZL010000001_1_3649 or BAABZL010000001_1_4392 or BAABZL010000001_1_556 or BAABZL010000001_1_80 or BAABZL010000001_1_84 or BAABZL010000001_1_85.
- NADP + (R)-3-Hydroxyoctanoyl-[acyl-carrier protein] ⇌ H+ + NADPH + 3-oxooctanoyl-acp in the cytosol. (3R)-3-Hydroxyoctanoyl-[acyl-carrier-protein]:NADP+ oxidoreductase (EC 2.3.1.85, 2.3.1.86), encoded by BAABZL010000001_1_3649 or BAABZL010000001_1_4392 or BAABZL010000001_1_556 or BAABZL010000001_1_84.
- R-3-hydroxypalmitoyl-acyl-carrierprotein- ⇌ H2O + (2E)-Hexadecenoyl-[acp] in the cytosol. (3R)-3-Hydroxypalmitoyl-[acyl-carrier-protein] hydro-lyase (EC 2.3.1.85, 2.3.1.86), encoded by BAABZL010000001_1_3649 or BAABZL010000001_1_4392 or BAABZL010000001_1_556 or BAABZL010000001_1_84 or BAABZL010000001_1_87.
- H+ + NADH + (2E)-Hexadecenoyl-[acp] → NAD + hexadecanoyl-acp in the cytosol. Hexadecanoyl-[acyl-carrier protein]:malonyl-CoA C-acyltransferase(decarboxylating, oxoacyl- and enoyl-reducing) (EC 1.3.1.9), encoded by BAABZL010000001_1_3649 or BAABZL010000001_1_4392 or BAABZL010000001_1_556 or BAABZL010000001_1_82.
- H+ + NADH + (2E)-Hexadecenoyl-[acp] → NAD + Palmitoyl-ACP in the cytosol. trans hexadecenoyl-[acp] reductase (EC 1.3.1.9), encoded by BAABZL010000001_1_82.
- H+ + Malonyl-acyl-carrierprotein- + Palmitoyl-ACP → CO2 + ACP + 3-Oxooctadecanoyl-[acyl-carrier protein] in the cytosol. 3-oxoacyl-[acyl-carrier-protein] synthase (n-C18:0) (EC 2.3.1.179, 2.3.1.41), encoded by BAABZL010000001_1_85.
- H+ + NADPH + 3-Oxooctadecanoyl-[acyl-carrier protein] ⇌ NADP + R-3-Hydroxyoctadecanoyl-acyl-carrierprotein- in the cytosol. 3-oxoacyl-[acyl-carrier-protein] reductase (n-C18:0) (EC 1.1.1.100), encoded by BAABZL010000001_1_84.
- R-3-Hydroxyoctadecanoyl-acyl-carrierprotein- → H2O + trans-octadec-2-enoyl-[acyl-carrier protein] in the cytosol. 3-hydroxyacyl-[acyl-carrier-protein] dehydratase (n-C18:0) (EC 4.2.1.59), encoded by BAABZL010000001_1_87.
- (R)-3-Hydroxyoctanoyl-[acyl-carrier protein] → H2O + (2E)-Octenoyl-[acp] in the cytosol. (3R)-3-Hydroxybutanoyl-[acyl-carrier-protein] hydro-lyase (EC 2.3.1.85, 2.3.1.86), encoded by BAABZL010000001_1_3649 or BAABZL010000001_1_4392 or BAABZL010000001_1_556 or BAABZL010000001_1_84 or BAABZL010000001_1_87.
- H+ + NADH + (2E)-Octenoyl-[acp] → NAD + Octanoyl-ACP in the cytosol. Octanoyl-[acyl-carrier protein]:malonyl-CoA C-acyltransferase(decarboxylating, oxoacyl- and enoyl-reducing) (EC 1.3.1.9), encoded by BAABZL010000001_1_3649 or BAABZL010000001_1_4392 or BAABZL010000001_1_556 or BAABZL010000001_1_82.
- H+ + Octanoyl-ACP + Malonyl-acyl-carrierprotein- → CO2 + 3-oxodecanoyl-acp + ACP in the cytosol. Octanoyl-[acyl-carrier protein]:malonyl-[acyl-carrier-protein] C-acyltransferase (decarboxylating) (EC 2.3.1.179, 2.3.1.41), encoded by BAABZL010000001_1_3649 or BAABZL010000001_1_4392 or BAABZL010000001_1_556 or BAABZL010000001_1_80 or BAABZL010000001_1_84 or BAABZL010000001_1_85.
- H+ + NADPH + 3-oxodecanoyl-acp → NADP + (R)-3-Hydroxydecanoyl-[acyl-carrier protein] in the cytosol. (3R)-3-Hydroxydecanoyl-[acyl-carrier-protein]:NADP+ oxidoreductase (EC 2.3.1.85, 2.3.1.86), encoded by BAABZL010000001_1_3649 or BAABZL010000001_1_4392 or BAABZL010000001_1_556 or BAABZL010000001_1_84.
- (R)-3-Hydroxydecanoyl-[acyl-carrier protein] ⇌ H2O + (2E)-Decenoyl-[acp] in the cytosol. (3R)-3-Hydroxybutanoyl-[acyl-carrier-protein] hydro-lyase (EC 2.3.1.85, 2.3.1.86), encoded by BAABZL010000001_1_3649 or BAABZL010000001_1_4392 or BAABZL010000001_1_556 or BAABZL010000001_1_84 or BAABZL010000001_1_87.
- H+ + NADH + (2E)-Decenoyl-[acp] → NAD + Decanoyl-ACP in the cytosol. Decanoyl-[acyl-carrier protein]:malonyl-CoA C-acyltransferase(decarboxylating, oxoacyl- and enoyl-reducing) (EC 1.3.1.9), encoded by BAABZL010000001_1_3649 or BAABZL010000001_1_4392 or BAABZL010000001_1_556 or BAABZL010000001_1_82.
- H+ + Decanoyl-ACP + Malonyl-acyl-carrierprotein- → CO2 + 3-oxododecanoyl-acp + ACP in the cytosol. Decanoyl-[acyl-carrier protein]:malonyl-[acyl-carrier-protein] C-acyltransferase (decarboxylating) (EC 2.3.1.179, 2.3.1.41), encoded by BAABZL010000001_1_3649 or BAABZL010000001_1_4392 or BAABZL010000001_1_556 or BAABZL010000001_1_80 or BAABZL010000001_1_84 or BAABZL010000001_1_85.
- NADP + D-3-Hydroxydodecanoyl-[acp] ⇌ H+ + NADPH + 3-oxododecanoyl-acp in the cytosol. (3R)-3-Hydroxydodecanoyl-[acyl-carrier-protein]:NADP+ oxidoreductase (EC 2.3.1.85, 2.3.1.86), encoded by BAABZL010000001_1_3649 or BAABZL010000001_1_4392 or BAABZL010000001_1_556 or BAABZL010000001_1_84.
- H2O + Decanoyl-ACP → H+ + ACP + Decanoate in the cytosol. fatty-acyl-ACP hydrolase (EC 3.1.2.14), no gene assigned.
- ATP + CoA + Decanoate → PPi + H+ + AMP + Decanoyl-CoA in the cytosol. fatty-acid--CoA ligase (decanoate), peroxisomal (EC 6.2.1.2, 6.2.1.3), encoded by BAABZL010000001_1_4392 or BAABZL010000001_1_556.
- H2O + Octanoyl-ACP → H+ + ACP + octanoate in the cytosol. fatty-acyl-ACP hydrolase (EC 3.1.2.14), no gene assigned.
- ATP + CoA + octanoate → PPi + H+ + AMP + Octanoyl-CoA in the cytosol. octanoyl-CoA ligase (EC 6.2.1.2, 6.2.1.3), encoded by BAABZL010000001_1_4392 or BAABZL010000001_1_556.
- HMA ⇌ H2O + (2E)-Tetradecenoyl-[acp] in the cytosol. (3R)-3-Hydroxypalmitoyl-[acyl-carrier-protein] hydro-lyase (EC 2.3.1.85, 2.3.1.86), encoded by BAABZL010000001_1_3649 or BAABZL010000001_1_4392 or BAABZL010000001_1_556 or BAABZL010000001_1_84 or BAABZL010000001_1_87.
- H+ + NADH + (2E)-Tetradecenoyl-[acp] → NAD + Myristoyl-ACP in the cytosol. Tetradecanoyl-[acyl-carrier protein]:malonyl-CoA C-acyltransferase(decarboxylating, oxoacyl- and enoyl-reducing) (EC 1.3.1.9), encoded by BAABZL010000001_1_3649 or BAABZL010000001_1_4392 or BAABZL010000001_1_556 or BAABZL010000001_1_82.
- H+ + Myristoyl-ACP + Malonyl-acyl-carrierprotein- → CO2 + 3-oxohexadecanoyl-acp + ACP in the cytosol. Tetradecanoyl-[acyl-carrier protein]:malonyl-[acyl-carrier-protein] C-acyltransferase (decarboxylating) (EC 2.3.1.179, 2.3.1.41), encoded by BAABZL010000001_1_3649 or BAABZL010000001_1_4392 or BAABZL010000001_1_556 or BAABZL010000001_1_80 or BAABZL010000001_1_84 or BAABZL010000001_1_85.
- NADP + R-3-hydroxypalmitoyl-acyl-carrierprotein- ⇌ H+ + NADPH + 3-oxohexadecanoyl-acp in the cytosol. (3R)-3-Hydroxypalmitoyl-[acyl-carrier-protein]:NADP+ oxidoreductase (EC 2.3.1.85, 2.3.1.86), encoded by BAABZL010000001_1_3649 or BAABZL010000001_1_4392 or BAABZL010000001_1_556 or BAABZL010000001_1_84.
- H2O + Myristoyl-ACP → H+ + ACP + Myristic acid in the cytosol. fatty-acyl-ACP hydrolase (EC 3.1.2.14), no gene assigned.
- ATP + CoA + Myristic acid → PPi + H+ + AMP + Myristoyl-CoA in the cytosol. acyl-coenzyme A ligase (EC 6.2.1.2, 6.2.1.3), encoded by BAABZL010000001_1_4392 or BAABZL010000001_1_556.
- NADP + (R)-3-Hydroxybutanoyl-[acyl-carrier protein] ⇌ H+ + NADPH + Acetoacetyl-ACP in the cytosol. (3R)-3-Hydroxybutanoyl-[acyl-carrier protein]:NADP+ oxidoreductase (EC 2.3.1.85, 2.3.1.86), encoded by BAABZL010000001_1_3649 or BAABZL010000001_1_4392 or BAABZL010000001_1_556 or BAABZL010000001_1_84.
- H+ + NADPH + 4-methyl-3-oxo-hexanoyl-ACP ⇌ NADP + 4-methyl-3-hydroxy-hexanoyl-ACP in the cytosol. 4-methyl-3-oxo-hexanoyl-ACP:NADP+ oxidoreductase (EC 1.1.1.100), encoded by BAABZL010000001_1_84.
- H+ + NADPH + 6-methyl-3-oxo-octanoyl-ACP ⇌ NADP + 6-methyl-3-hydroxy-octanoyl-ACP in the cytosol. 6-methyl-3-oxo-octanoyl-ACP:NADP+ oxidoreductase (EC 1.1.1.100), encoded by BAABZL010000001_1_84.
- H+ + NADPH + 8-methyl-3-oxo-decanoyl-ACP ⇌ NADP + 8-methyl-3-hydroxy-decanoyl-ACP in the cytosol. 8-methyl-3-oxo-decanoyl-ACP:NADP+ oxidoreductase (EC 1.1.1.100), encoded by BAABZL010000001_1_84.
- H+ + NADPH + 10-methyl-3-oxo-dodecanoyl-ACP ⇌ NADP + 10-methyl-3-hydroxy-dodecanoyl-ACP in the cytosol. 10-methyl-3-oxo-dodecanoyl-ACP:NADP+ oxidoreductase (EC 1.1.1.100), encoded by BAABZL010000001_1_84.
- H+ + NADPH + 12-methyl-3-oxo-tetra-decanoyl-ACP ⇌ NADP + 12-methyl-3-hydroxy-tetra-decanoyl-ACP in the cytosol. 12-methyl-3-oxo-tetra-decanoyl-ACP:NADP+ oxidoreductase (EC 1.1.1.100), encoded by BAABZL010000001_1_84.
- H+ + NADPH + 14-methyl-3-oxo-hexa-decanoyl-ACP ⇌ NADP + 14-methyl-3-hydroxy-hexa-decanoyl-ACP in the cytosol. 14-methyl-3-oxo-hexa-decanoyl-ACP:NADP+ oxidoreductase (EC 1.1.1.100), encoded by BAABZL010000001_1_84.
- H+ + NADPH + 5-methyl-3-oxo-hexanoyl-ACP ⇌ NADP + 5-methyl-3-hydroxy-hexanoyl-ACP in the cytosol. 5-methyl-3-oxo-hexanoyl-ACP:NADP+ oxidoreductase (EC 1.1.1.100), encoded by BAABZL010000001_1_84.
- H+ + NADPH + 7-methyl-3-oxo-octanoyl-ACP ⇌ NADP + 7-methyl-3-hydroxy-octanoyl-ACP in the cytosol. 7-methyl-3-oxo-octanoyl-ACP:NADP+ oxidoreductase (EC 1.1.1.100), encoded by BAABZL010000001_1_84.
- H+ + NADPH + 9-methyl-3-oxo-decanoyl-ACP ⇌ NADP + 9-methyl-3-hydroxy-decanoyl-ACP in the cytosol. 9-methyl-3-oxo-decanoyl-ACP:NADP+ oxidoreductase (EC 1.1.1.100), encoded by BAABZL010000001_1_84.
- H+ + NADPH + 11-methyl-3-oxo-dodecanoyl-ACP ⇌ NADP + 11-methyl-3-hydroxy-dodecanoyl-ACP in the cytosol. 11-methyl-3-oxo-dodecanoyl-ACP:NADP+ oxidoreductase (EC 1.1.1.100), encoded by BAABZL010000001_1_84.
- H+ + NADPH + 13-methyl-3-oxo-tetra-decanoyl-ACP ⇌ NADP + 13-methyl-3-hydroxy-tetra-decanoyl-ACP in the cytosol. 13-methyl-3-oxo-tetra-decanoyl-ACP:NADP+ oxidoreductase (EC 1.1.1.100), encoded by BAABZL010000001_1_84.
- H+ + NADPH + 15-methyl-3-oxo-hexa-decanoyl-ACP ⇌ NADP + 15-methyl-3-hydroxy-hexa-decanoyl-ACP in the cytosol. 15-methyl-3-oxo-hexa-decanoyl-ACP:NADP+ oxidoreductase (EC 1.1.1.100), encoded by BAABZL010000001_1_84.
- H+ + NADPH + 4-methyl-3-oxo-pentanoyl-ACP ⇌ NADP + 4-methyl-3-hydroxy-pentanoyl-ACP in the cytosol. 4-methyl-3-oxo-pentanoyl-ACP:NADP+ oxidoreductase (EC 1.1.1.100), encoded by BAABZL010000001_1_84.
- H+ + NADPH + 6-methyl-3-oxo-heptanoyl-ACP ⇌ NADP + 6-methyl-3-hydroxy-heptanoyl-ACP in the cytosol. 6-methyl-3-oxo-heptanoyl-ACP:NADP+ oxidoreductase (EC 1.1.1.100), encoded by BAABZL010000001_1_84.
- H+ + NADPH + 8-methyl-3-oxo-nonanoyl-ACP ⇌ NADP + 8-methyl-3-hydroxy-nonanoyl-ACP in the cytosol. 8-methyl-3-oxo-nonanoyl-ACP:NADP+ oxidoreductase (EC 1.1.1.100), encoded by BAABZL010000001_1_84.
- H+ + NADPH + 10-methyl-3-oxo-undecanoyl-ACP ⇌ NADP + 10-methyl-3-hydroxy-undecanoyl-ACP in the cytosol. 10-methyl-3-oxo-undecanoyl-ACP:NADP+ oxidoreductase (EC 1.1.1.100), encoded by BAABZL010000001_1_84.
- H+ + NADPH + 12-methyl-3-oxo-tridecanoyl-ACP ⇌ NADP + 12-methyl-3-hydroxy-tridecanoyl-ACP in the cytosol. 12-methyl-3-oxo-tridecanoyl-ACP:NADP+ oxidoreductase (EC 1.1.1.100), encoded by BAABZL010000001_1_84.
- H+ + NADPH + 14-methyl-3-oxo-pentadecanoyl-ACP ⇌ NADP + 14-methyl-3-hydroxy-pentadecanoyl-ACP in the cytosol. 14-methyl-3-oxo-pentadecanoyl-ACP:NADP+ oxidoreductase (EC 1.1.1.100), encoded by BAABZL010000001_1_84.
- H+ + NADPH + 3-Oxooctodecanoyl-ACP ⇌ NADP + 3-Hydroxyoctodecanoyl-ACP in the cytosol. 3-Hydroxyoctodecanoyl-ACP:NADP+ oxidoreductase (EC 1.1.1.100), encoded by BAABZL010000001_1_84.
- H+ + NADH + trans-2,3-Dehydroacyl-[acyl-carrier protein] → NAD + Acyl-[acyl-carrier protein] in the cytosol. acyl-[acyl-carrier-protein]:NAD+ oxidoreductase (EC 1.3.1.9), encoded by BAABZL010000001_1_82.
- R-3-hydroxypalmitoyl-acyl-carrierprotein- ⇌ H2O + 2-Hexadecenoyl-[acyl-carrier protein] in the cytosol. (3R)-3-Hydroxypalmitoyl-[acyl-carrier protein] hydro-lyase (EC 4.2.1.59), encoded by BAABZL010000001_1_87.
- H+ + NADH + (2E)-Octadecenoyl-[acp] → NAD + Stearoyl-[acyl-carrier protein] in the cytosol. rxn07579 (EC 1.3.1.9), encoded by BAABZL010000001_1_82.
- H2O + Stearoyl-[acyl-carrier protein] → H+ + ACP + ocdca in the cytosol. RXN-9548 (EC 3.1.2.14), no gene assigned.
- ATP + CoA + ocdca → PPi + H+ + AMP + strcoa in the cytosol. acyl-coenzyme A ligase (EC 6.2.1.2, 6.2.1.3), encoded by BAABZL010000001_1_4392 or BAABZL010000001_1_556.
- H+ + Malonyl-acyl-carrierprotein- + cis-dec-3-enoyl-[acyl-carrier protein] → CO2 + ACP + 3-oxo-cis-dodec-5-enoyl-[acyl-carrier protein] in the cytosol. 3-oxoacyl-[acyl-carrier-protein] synthase (n-C12:1) (EC 2.3.1.179, 2.3.1.41), encoded by BAABZL010000001_1_85.
- H+ + NADPH + 3-oxo-cis-dodec-5-enoyl-[acyl-carrier protein] ⇌ NADP + (R)-3-hydroxy-cis-dodec-5-enoyl-[acyl-carrier protein] in the cytosol. 3-oxoacyl-[acyl-carrier-protein] reductase (n-C12:1) (EC 1.1.1.100), encoded by BAABZL010000001_1_84.
- (R)-3-hydroxy-cis-dodec-5-enoyl-[acyl-carrier protein] → H2O + trans-3-cis-5-dodecenoyl-[acyl-carrier protein] in the cytosol. 3-hydroxyacyl-[acyl-carrier-protein] dehydratase (n-C12:1) (EC 4.2.1.59), encoded by BAABZL010000001_1_87.
- H+ + NADH + trans-3-cis-5-dodecenoyl-[acyl-carrier protein] ⇌ NAD + cis-dodec-5-enoyl-[acyl-carrier protein] in the cytosol. enoyl-[acyl-carrier-protein] reductase (NADH) (n-C12:1) (EC 1.3.1.9), encoded by BAABZL010000001_1_82.
- H+ + Malonyl-acyl-carrierprotein- + cis-dodec-5-enoyl-[acyl-carrier protein] → CO2 + ACP + 3-oxo-cis-myristol-7-eoyl-[acyl-carrier protein] in the cytosol. 3-oxoacyl-[acyl-carrier-protein] synthase (n-C14:1) (EC 2.3.1.179, 2.3.1.41), encoded by BAABZL010000001_1_85.
- H+ + NADPH + 3-oxo-cis-myristol-7-eoyl-[acyl-carrier protein] ⇌ NADP + (R)-3-hydroxy-cis-myristol-7-eoyl-[acyl-carrier protein] in the cytosol. 3-oxoacyl-[acyl-carrier-protein] reductase (n-C14:1) (EC 1.1.1.100), encoded by BAABZL010000001_1_84.
- (R)-3-hydroxy-cis-myristol-7-eoyl-[acyl-carrier protein] → H2O + trans-3-cis-7-myristoleoyl-[acyl-carrier protein] in the cytosol. 3-hydroxyacyl-[acyl-carrier-protein] dehydratase (n-C14:1) (EC 4.2.1.59), encoded by BAABZL010000001_1_87.
- H+ + NADH + trans-3-cis-7-myristoleoyl-[acyl-carrier protein] ⇌ NAD + Tetradecenoyl-ACP in the cytosol. enoyl-[acyl-carrier-protein] reductase (NADH) (n-C14:1) (EC 1.3.1.9), encoded by BAABZL010000001_1_82.
- H+ + Malonyl-acyl-carrierprotein- + Tetradecenoyl-ACP → CO2 + ACP + 3-oxo-cis-palm-9-eoyl-[acyl-carrier protein] in the cytosol. 3-oxoacyl-[acyl-carrier-protein] synthase (n-C16:1) (EC 2.3.1.179, 2.3.1.41), encoded by BAABZL010000001_1_85.
- H+ + NADPH + 3-oxo-cis-palm-9-eoyl-[acyl-carrier protein] ⇌ NADP + (R)-3-hydroxy-cis-palm-9-eoyl-[acyl-carrier protein] in the cytosol. 3-oxoacyl-[acyl-carrier-protein] reductase (n-C16:1) (EC 1.1.1.100), encoded by BAABZL010000001_1_84.
- (R)-3-hydroxy-cis-palm-9-eoyl-[acyl-carrier protein] → H2O + trans-3-cis-9-palmitoleoyl-[acyl-carrier protein] in the cytosol. 3-hydroxyacyl-[acyl-carrier-protein] dehydratase (n-C16:1) (EC 4.2.1.59), encoded by BAABZL010000001_1_87.
- H+ + NADH + trans-3-cis-9-palmitoleoyl-[acyl-carrier protein] ⇌ NAD + Hexadecenoyl-ACP in the cytosol. enoyl-[acyl-carrier-protein] reductase (NADH) (n-C16:1) (EC 1.3.1.9), encoded by BAABZL010000001_1_82.
- H+ + Malonyl-acyl-carrierprotein- + Hexadecenoyl-ACP → CO2 + ACP + 3-oxo-cis-vacc-11-enoyl-[acyl-carrier protein] in the cytosol. 3-oxoacyl-[acyl-carrier-protein] synthase (n-C18:1) (EC 2.3.1.179, 2.3.1.41), encoded by BAABZL010000001_1_85.
- H+ + NADPH + 3-oxo-cis-vacc-11-enoyl-[acyl-carrier protein] ⇌ NADP + (R)-3-hydroxy-cis-vacc-11-enoyl-[acyl-carrier protein] in the cytosol. 3-oxoacyl-[acyl-carrier-protein] reductase (n-C18:1) (EC 1.1.1.100), encoded by BAABZL010000001_1_84.
- (R)-3-hydroxy-cis-vacc-11-enoyl-[acyl-carrier protein] → H2O + trans-3-cis-11-vacceoyl-[acyl-carrier protein] in the cytosol. 3-hydroxyacyl-[acyl-carrier-protein] dehydratase (n-C18:1) (EC 4.2.1.59), encoded by BAABZL010000001_1_87.
- H+ + NADH + trans-3-cis-11-vacceoyl-[acyl-carrier protein] ⇌ NAD + Octadecenoyl-ACP in the cytosol. enoyl-[acyl-carrier-protein] reductase (NADH) (n-C18:1) (EC 1.3.1.9), encoded by BAABZL010000001_1_82.
- ATP [cytosol] + CoA [cytosol] + H+ [extracellular space] + Decanoate [extracellular space] → PPi [cytosol] + 2 H+ [cytosol] + AMP [cytosol] + Decanoyl-CoA [cytosol]. fatty-acid-CoA ligase (decanoate transport via vectoral Co-A coupling) (EC 6.2.1.2, 6.2.1.3), encoded by BAABZL010000001_1_4392 or BAABZL010000001_1_556.
- ATP [cytosol] + CoA [cytosol] + H+ [extracellular space] + ddca [extracellular space] → PPi [cytosol] + 2 H+ [cytosol] + AMP [cytosol] + Lauroyl-CoA [cytosol]. fatty-acid-CoA ligase (dodecanoate transport via vectoral Co-A coupling) (EC 6.2.1.2, 6.2.1.3), encoded by BAABZL010000001_1_4392 or BAABZL010000001_1_556.
- ATP [cytosol] + CoA [cytosol] + H+ [extracellular space] + Myristic acid [extracellular space] → PPi [cytosol] + 2 H+ [cytosol] + AMP [cytosol] + Myristoyl-CoA [cytosol]. fatty-acid-CoA ligase (tetradecanoate transport via vectoral Co-A coupling) (EC 6.2.1.2, 6.2.1.3), encoded by BAABZL010000001_1_4392 or BAABZL010000001_1_556.
- ATP [cytosol] + CoA [cytosol] + H+ [extracellular space] + tetradecenoate [extracellular space] → PPi [cytosol] + H+ [cytosol] + AMP [cytosol] + Tetradecenoyl-CoA [cytosol]. fatty-acid-CoA ligase (tetradecenoate transport via vectoral Co-A coupling) (EC 6.2.1.2, 6.2.1.3), encoded by BAABZL010000001_1_4392 or BAABZL010000001_1_556.
- ATP [cytosol] + CoA [cytosol] + H+ [extracellular space] + Palmitate [extracellular space] → PPi [cytosol] + 2 H+ [cytosol] + AMP [cytosol] + Palmitoyl-CoA [cytosol]. fatty-acid-CoA ligase (hexadecanoate transport via vectoral Co-A coupling) (EC 6.2.1.2, 6.2.1.3), encoded by BAABZL010000001_1_4392 or BAABZL010000001_1_556.
- ATP [cytosol] + CoA [cytosol] + H+ [extracellular space] + hexadecenoate [extracellular space] → PPi [cytosol] + H+ [cytosol] + AMP [cytosol] + Hexadecenoyl-CoA [cytosol]. fatty-acid-CoA ligase (hexadecenoate transport via vectoral Co-A coupling) (EC 6.2.1.2, 6.2.1.3), encoded by BAABZL010000001_1_4392 or BAABZL010000001_1_556.
- ATP [cytosol] + CoA [cytosol] + H+ [extracellular space] + ocdca [extracellular space] → PPi [cytosol] + 2 H+ [cytosol] + AMP [cytosol] + strcoa [cytosol]. fatty-acid-CoA ligase (octadecanoate transport via vectoral Co-A coupling) (EC 6.2.1.2, 6.2.1.3), encoded by BAABZL010000001_1_4392 or BAABZL010000001_1_556.
- ATP [cytosol] + CoA [cytosol] + H+ [extracellular space] + octadecenoate [extracellular space] → PPi [cytosol] + H+ [cytosol] + AMP [cytosol] + Octadecenoyl-CoA [cytosol]. fatty-acid-CoA ligase (octadecenoate transport via vectoral Co-A coupling) (EC 6.2.1.2, 6.2.1.3), encoded by BAABZL010000001_1_4392 or BAABZL010000001_1_556.
- ATP [cytosol] + CoA [cytosol] + H+ [extracellular space] + Hexanoate [extracellular space] → PPi [cytosol] + 2 H+ [cytosol] + AMP [cytosol] + Hexanoyl-CoA [cytosol]. fatty-acid-CoA ligase (hexanoate transport via vectoral Co-A coupling) (EC 6.2.1.2, 6.2.1.3), encoded by BAABZL010000001_1_4392 or BAABZL010000001_1_556.
- ATP [cytosol] + CoA [cytosol] + H+ [extracellular space] + octanoate [extracellular space] → PPi [cytosol] + 2 H+ [cytosol] + AMP [cytosol] + Octanoyl-CoA [cytosol]. fatty-acid-CoA ligase (octanoate transport via vectoral Co-A coupling) (EC 6.2.1.2, 6.2.1.3), encoded by BAABZL010000001_1_4392 or BAABZL010000001_1_556.
- ATP + CoA + octadecynoate → PPi + AMP + Octadecynoyl-CoA in the cytosol. fatty-acid--CoA ligase (octadecynoate) (EC 6.2.1.2, 6.2.1.3), encoded by BAABZL010000001_1_4392 or BAABZL010000001_1_556.
- H2O + Octadecanoyl-ACP → H+ + ACP + ocdca in the cytosol. fatty-acyl-ACP hydrolase (EC 3.1.2.14), no gene assigned.
- ATP + CoA + Fatty acid (Iso-C16:1) ⇌ PPi + H+ + AMP + Iso-C16:1 CoA in the cytosol. fatty-acid--CoA ligase (Iso-C16:1) (EC 6.2.1.2, 6.2.1.3), encoded by BAABZL010000001_1_4392 or BAABZL010000001_1_556.
- ATP + CoA + Fatty acid (Anteiso-C17:1) ⇌ PPi + H+ + AMP + Anteiso-C17:1 CoA in the cytosol. fatty-acid--CoA ligase (anteiso-C17:1) (EC 6.2.1.2, 6.2.1.3), encoded by BAABZL010000001_1_4392 or BAABZL010000001_1_556.
- ATP + CoA + Fatty acid (Iso-C17:1) ⇌ PPi + H+ + AMP + Iso-C17:1 CoA in the cytosol. fatty-acid--CoA ligase (Iso-C17:1) (EC 6.2.1.2, 6.2.1.3), encoded by BAABZL010000001_1_4392 or BAABZL010000001_1_556.
- ATP + CoA + fa1 → PPi + AMP + Iso-C14:0 CoA in the cytosol. fatty-acid--CoA ligase (Iso-C14:0) (EC 6.2.1.2, 6.2.1.3), encoded by BAABZL010000001_1_4392 or BAABZL010000001_1_556.
- ATP + CoA + fa4 → PPi + AMP + Anteiso-C15:0 CoA in the cytosol. fatty-acid--CoA ligase (anteiso-C15:0) (EC 6.2.1.2, 6.2.1.3), encoded by BAABZL010000001_1_4392 or BAABZL010000001_1_556.
- ATP + CoA + fa3 → PPi + AMP + Iso-C15:0 CoA in the cytosol. fatty-acid--CoA ligase (Iso-C15:0) (EC 6.2.1.2, 6.2.1.3), encoded by BAABZL010000001_1_4392 or BAABZL010000001_1_556.
- ATP + CoA + fa6 → PPi + AMP + Iso-C16:0 CoA in the cytosol. fatty-acid--CoA ligase (Iso-C16:0) (EC 6.2.1.2, 6.2.1.3), encoded by BAABZL010000001_1_4392 or BAABZL010000001_1_556.
- ATP + CoA + fa11 → PPi + AMP + Iso-C17:0 CoA in the cytosol. fatty-acid--CoA ligase (Iso-C17:0) (EC 6.2.1.2, 6.2.1.3), encoded by BAABZL010000001_1_4392 or BAABZL010000001_1_556.
- ATP + CoA + Oleate → PPi + H+ + AMP + cis-octadec-9-enoyl-coa in the cytosol. acyl coa transferase (c18:1(c9)) (EC 6.2.1.2, 6.2.1.3), encoded by BAABZL010000001_1_4392 or BAABZL010000001_1_556.
- 12 H+ + 8 NADPH + 4 Malonyl-acyl-carrierprotein- + Iso-C6:0 ACP → 4 H2O + 4 CO2 + 8 NADP + 4 ACP + Iso-C14:0 ACP in the cytosol. b-ketoacyl synthetase (Iso-C14:0) (EC 2.3.1.179, 2.3.1.41), encoded by BAABZL010000001_1_85.
- 12 H+ + 8 NADPH + 4 Malonyl-acyl-carrierprotein- + Iso-C7:0 ACP → 4 H2O + 4 CO2 + 8 NADP + 4 ACP + iso-C15:0 ACP in the cytosol. b-ketoacyl synthetase (Iso-C15:0) (EC 2.3.1.179, 2.3.1.41), encoded by BAABZL010000001_1_85.
- 15 H+ + 10 NADPH + 5 Malonyl-acyl-carrierprotein- + Fatty Acid (n-C5:0 ACP) → 5 H2O + 5 CO2 + 10 NADP + 5 ACP + pentadecanoyl-ACP (n-C15:0ACP) in the cytosol. b-ketoacyl synthetase (C15:0) (EC 2.3.1.179, 2.3.1.41), encoded by BAABZL010000001_1_85.
- 15 H+ + 10 NADPH + 5 Malonyl-acyl-carrierprotein- + Iso-C6:0 ACP → 5 H2O + 5 CO2 + 10 NADP + 5 ACP + Iso-C16:0 ACP in the cytosol. b-ketoacyl synthetase (Iso-C16:0) (EC 2.3.1.179, 2.3.1.41), encoded by BAABZL010000001_1_85.
- 18 H+ + 12 NADPH + 6 Malonyl-acyl-carrierprotein- + Fatty Acid (n-C5:0 ACP) → 6 H2O + 6 CO2 + 12 NADP + 6 ACP + heptadecanoyl-ACP (n-C17:0ACP) in the cytosol. b-ketoacyl synthetase (C17:0) (EC 2.3.1.179, 2.3.1.41), encoded by BAABZL010000001_1_85.
- H+ + Malonyl-acyl-carrierprotein- → CO2 + Acetyl-ACP in the cytosol. MALONYL-ACPDECARBOX-RXN (EC 2.3.1.179, 2.3.1.41), encoded by BAABZL010000001_1_85.
- H+ + Malonyl-acyl-carrierprotein- + Acetyl-ACP → CO2 + Acetoacetyl-ACP + ACP in the cytosol. Acyl-[acyl-carrier-protein]:malonyl-[acyl-carrier-protein] C-acyltransferase (decarboxylating) (EC 2.3.1.179, 2.3.1.41), encoded by BAABZL010000001_1_3649 or BAABZL010000001_1_4392 or BAABZL010000001_1_556 or BAABZL010000001_1_80 or BAABZL010000001_1_84 or BAABZL010000001_1_85.